Histidine metabolism - Acinetobacter baumannii BJAB0868
KEGG pathway abaj00340
Organism: Acinetobacter baumannii BJAB0868 (Prokaryotes > Bacteria > other Gammaproteobacteria > Acinetobacter)
The steps and any description are KEGG's general ones. This genome's genes are matched to them by orthology.
Only part of this genome's gene assignments is listed here.
Class: Metabolism > Amino acid metabolism

## Histidine biosynthesis, PRPP => histidine (module M00026, complete in this genome)
Step 1: 5-Phospho-alpha-D-ribose 1-diphosphate <=> 1-(5-Phospho-D-ribosyl)-ATP. 1-(5-Phospho-D-ribosyl)-ATP + Diphosphate <=> ATP + 5-Phospho-alpha-D-ribose 1-diphosphate (R01071, EC 2.4.2.17). Catalysed by ATP phosphoribosyltransferase: BJAB0868_00687.
Step 2: 1-(5-Phospho-D-ribosyl)-ATP => Phosphoribosyl-AMP. 1-(5-Phospho-D-ribosyl)-ATP + H2O <=> Phosphoribosyl-AMP + Diphosphate (R04035, EC 3.6.1.31). Catalysed by phosphoribosyl-AMP cyclohydrolase / phosphoribosyl-ATP pyrophosphohydrolase: BJAB0868_00407.
Step 3: Phosphoribosyl-AMP => 5-(5-Phospho-D-ribosylaminoformimino)-1-(5-phosphoribosyl)-imidazole-4-carboxamide. Phosphoribosyl-AMP + H2O <=> 5-(5-Phospho-D-ribosylaminoformimino)-1-(5-phosphoribosyl)-imidazole-4-carboxamide (R04037, EC 3.5.4.19). Catalysed by phosphoribosyl-AMP cyclohydrolase / phosphoribosyl-ATP pyrophosphohydrolase: BJAB0868_00407.
Step 4: 5-(5-Phospho-D-ribosylaminoformimino)-1-(5-phosphoribosyl)-imidazole-4-carboxamide <=> N-(5'-Phospho-D-1'-ribulosylformimino)-5-amino-1-(5''-phospho-D-ribosyl)-4-imidazolecarboxamide (R04640, EC 5.3.1.16). Catalysed by phosphoribosylformimino-5-aminoimidazole carboxamide ribotide isomerase: BJAB0868_03483.
Step 5: N-(5'-Phospho-D-1'-ribulosylformimino)-5-amino-1-(5''-phospho-D-ribosyl)-4-imidazolecarboxamide => D-erythro-1-(Imidazol-4-yl)glycerol 3-phosphate. N-(5'-Phospho-D-1'-ribulosylformimino)-5-amino-1-(5''-phospho-D-ribosyl)-4-imidazolecarboxamide + L-Glutamine <=> D-erythro-1-(Imidazol-4-yl)glycerol 3-phosphate + 1-(5'-Phosphoribosyl)-5-amino-4-imidazolecarboxamide + L-Glutamate (R04558, EC 4.3.2.10). Catalysed by imidazole glycerol-phosphate synthase subunit HisF: BJAB0868_03490; imidazole glycerol-phosphate synthase subunit HisH: BJAB0868_03480.
Step 6: D-erythro-1-(Imidazol-4-yl)glycerol 3-phosphate => 3-(Imidazol-4-yl)-2-oxopropyl phosphate. D-erythro-1-(Imidazol-4-yl)glycerol 3-phosphate <=> 3-(Imidazol-4-yl)-2-oxopropyl phosphate + H2O (R03457, EC 4.2.1.19). Catalysed by imidazoleglycerol-phosphate dehydratase: BJAB0868_03479.
Step 7: 3-(Imidazol-4-yl)-2-oxopropyl phosphate <=> L-Histidinol phosphate. L-Histidinol phosphate + 2-Oxoglutarate <=> 3-(Imidazol-4-yl)-2-oxopropyl phosphate + L-Glutamate (R03243, EC 2.6.1.9). Catalysed by histidinol-phosphate aminotransferase: BJAB0868_00689.
Step 8: L-Histidinol phosphate => L-Histidinol. Reaction R03013.
Step 9: L-Histidinol => L-Histidinal. L-Histidinol + NAD+ <=> L-Histidinal + NADH + H+ (R03012, EC 1.1.1.23). Catalysed by histidinol dehydrogenase: BJAB0868_00688.
Step 10: L-Histidinal => L-Histidine. L-Histidinal + H2O + NAD+ <=> L-Histidine + NADH + H+ (R01163, EC 1.1.1.23). Catalysed by histidinol dehydrogenase: BJAB0868_00688.

## Histidine degradation, histidine => N-formiminoglutamate => glutamate (module M00045, complete in this genome)
Step 1: L-Histidine => Urocanate. L-Histidine <=> Urocanate + Ammonia (R01168, EC 4.3.1.3). Catalysed by histidine ammonia-lyase: BJAB0868_00574, BJAB0868_03651.
Step 2: Urocanate => 4-Imidazolone-5-propanoate. 4-Imidazolone-5-propanoate <=> Urocanate + H2O (R02914, EC 4.2.1.49). Catalysed by urocanate hydratase: BJAB0868_03652.
Step 3: 4-Imidazolone-5-propanoate => N-Formimino-L-glutamate. 4-Imidazolone-5-propanoate + H2O <=> N-Formimino-L-glutamate (R02288, EC 3.5.2.7). Catalysed by imidazolonepropionase: BJAB0868_03649.
Step 4: N-Formimino-L-glutamate => N-Formyl-L-glutamate. Reaction R02286.
Step 5: N-Formyl-L-glutamate => L-Glutamate. Reaction R00525.
- Alternative to steps 4-5: N-Formimino-L-glutamate => L-Glutamate. N-Formimino-L-glutamate + H2O <=> L-Glutamate + Formamide (R02285, EC 3.5.3.8). Catalysed by formiminoglutamase: BJAB0868_03648.

## Further reactions
- L-Glutamate + L-Cysteine => gamma-L-Glutamyl-L-cysteine. ATP + L-Glutamate + L-Cysteine <=> ADP + Orthophosphate + gamma-L-Glutamyl-L-cysteine (R00894, EC 6.3.2.2). Catalysed by glutamate---cysteine ligase: BJAB0868_03615.
- Imidazole-4-acetaldehyde => Imidazole-4-acetate. Imidazole-4-acetaldehyde + NAD+ + H2O <=> Imidazole-4-acetate + NADH + H+ (R04065, EC 1.2.1.3). Catalysed by aldehyde dehydrogenase (NAD+): BJAB0868_02649.
- L-Histidine => Histamine. L-Histidine <=> Histamine + CO2 (R01167, EC 4.1.1.22). Catalysed by histidine decarboxylase: BJAB0868_02616.

## Modules complete in this genome
- Histidine biosynthesis, PRPP => histidine (M00026)
- Histidine degradation, histidine => N-formiminoglutamate => glutamate (M00045)
